Pathway: Histidine metabolism - Nocardioides sp. Arc9.136
KEGG pathway nocr00340
Organism: Nocardioides sp. Arc9.136 (Prokaryotes > Bacteria > Actinomycetota > Nocardioides)
Projected from a reference pathway through KEGG orthologs, so not all of it need apply to this organism.
Only part of this genome's gene assignments is listed here.
Class: Metabolism > Amino acid metabolism

Histidine biosynthesis, PRPP => histidine (module M00026, complete in this genome):
Step 1: 5-Phospho-alpha-D-ribose 1-diphosphate <=> 1-(5-Phospho-D-ribosyl)-ATP. 1-(5-Phospho-D-ribosyl)-ATP + Diphosphate <=> ATP + 5-Phospho-alpha-D-ribose 1-diphosphate (R01071, EC 2.4.2.17). Catalysed by ATP phosphoribosyltransferase: hisG (OSR43_12050).
Step 2: 1-(5-Phospho-D-ribosyl)-ATP => Phosphoribosyl-AMP. Reaction R04035.
Step 3: Phosphoribosyl-AMP => 5-(5-Phospho-D-ribosylaminoformimino)-1-(5-phosphoribosyl)-imidazole-4-carboxamide. Phosphoribosyl-AMP + H2O <=> 5-(5-Phospho-D-ribosylaminoformimino)-1-(5-phosphoribosyl)-imidazole-4-carboxamide (R04037, EC 3.5.4.19). Catalysed by phosphoribosyl-AMP cyclohydrolase: hisI (OSR43_08325).
Step 4: 5-(5-Phospho-D-ribosylaminoformimino)-1-(5-phosphoribosyl)-imidazole-4-carboxamide => N-(5'-Phospho-D-1'-ribulosylformimino)-5-amino-1-(5''-phospho-D-ribosyl)-4-imidazolecarboxamide. Reaction R04640.
Step 5: N-(5'-Phospho-D-1'-ribulosylformimino)-5-amino-1-(5''-phospho-D-ribosyl)-4-imidazolecarboxamide => D-erythro-1-(Imidazol-4-yl)glycerol 3-phosphate. N-(5'-Phospho-D-1'-ribulosylformimino)-5-amino-1-(5''-phospho-D-ribosyl)-4-imidazolecarboxamide + L-Glutamine <=> D-erythro-1-(Imidazol-4-yl)glycerol 3-phosphate + 1-(5'-Phosphoribosyl)-5-amino-4-imidazolecarboxamide + L-Glutamate (R04558, EC 4.3.2.10). Catalysed by imidazole glycerol-phosphate synthase subunit HisF: hisF (OSR43_08290); imidazole glycerol-phosphate synthase subunit HisH: hisH (OSR43_08275).
Step 6: D-erythro-1-(Imidazol-4-yl)glycerol 3-phosphate => 3-(Imidazol-4-yl)-2-oxopropyl phosphate. D-erythro-1-(Imidazol-4-yl)glycerol 3-phosphate <=> 3-(Imidazol-4-yl)-2-oxopropyl phosphate + H2O (R03457, EC 4.2.1.19). Catalysed by imidazoleglycerol-phosphate dehydratase: hisB (OSR43_08270).
Step 7: 3-(Imidazol-4-yl)-2-oxopropyl phosphate <=> L-Histidinol phosphate. L-Histidinol phosphate + 2-Oxoglutarate <=> 3-(Imidazol-4-yl)-2-oxopropyl phosphate + L-Glutamate (R03243, EC 2.6.1.9). Catalysed by histidinol-phosphate aminotransferase: OSR43_08265.
Step 8: L-Histidinol phosphate => L-Histidinol. Reaction R03013.
Step 9: L-Histidinol => L-Histidinal. L-Histidinol + NAD+ <=> L-Histidinal + NADH + H+ (R03012, EC 1.1.1.23). Catalysed by histidinol dehydrogenase: hisD (OSR43_08260).
Step 10: L-Histidinal => L-Histidine. L-Histidinal + H2O + NAD+ <=> L-Histidine + NADH + H+ (R01163, EC 1.1.1.23). Catalysed by histidinol dehydrogenase: hisD.

Further reactions:
- L-Histidine => Urocanate. L-Histidine <=> Urocanate + Ammonia (R01168, EC 4.3.1.3). Catalysed by histidine ammonia-lyase: hutH (OSR43_19730).
- 4-Imidazolone-5-propanoate => N-Formimino-L-glutamate. 4-Imidazolone-5-propanoate + H2O <=> N-Formimino-L-glutamate (R02288, EC 3.5.2.7). Catalysed by imidazolonepropionase: hutI (OSR43_19650).
- Imidazole-4-acetaldehyde => Imidazole-4-acetate. Imidazole-4-acetaldehyde + NAD+ + H2O <=> Imidazole-4-acetate + NADH + H+ (R04065, EC 1.2.1.3). Catalysed by aldehyde dehydrogenase (NAD+): OSR43_02455, OSR43_15415, OSR43_17390.

Modules complete in this genome:
- Histidine biosynthesis, PRPP => histidine (M00026)
